A KEGG organism pathway
Organism: Natrarchaeobaculum sulfurireducens AArc1 (Prokaryotes > Archaea > Methanobacteriota > Natrarchaeobaculum)
The steps and any description are KEGG's general ones. This genome's genes are matched to them by orthology.

[Reactions]
D-Mannose 6-phosphate <=> D-Mannose 1-phosphate (R01818, EC 5.4.2.8). Catalysed by phosphomannomutase / phosphoglucomutase: AArc1_0373.
D-Fructose 1,6-bisphosphate => D-Fructose 6-phosphate. D-Fructose 1,6-bisphosphate + H2O <=> D-Fructose 6-phosphate + Orthophosphate (R00762, EC 3.1.3.11). Catalysed by fructose-1,6-bisphosphatase I: AArc1_2552.
D-Fructose 1,6-bisphosphate <=> D-Glyceraldehyde 3-phosphate. D-Fructose 1,6-bisphosphate <=> Glycerone phosphate + D-Glyceraldehyde 3-phosphate (R01068, EC 4.1.2.13). Catalysed by fructose-bisphosphate aldolase, class I: AArc1_2553; fructose-bisphosphate aldolase / 2-amino-3,7-dideoxy-D-threo-hept-6-ulosonate synthase: AArc1_2141.
D-Glyceraldehyde 3-phosphate <=> Glycerone phosphate (R01015, EC 5.3.1.1). Catalysed by triosephosphate isomerase (TIM): AArc1_0708, AArc1_1436.
D-Fructose 1-phosphate <=> Glycerone phosphate + D-Glyceraldehyde (R02568, EC 4.1.2.13). Catalysed by fructose-bisphosphate aldolase, class I: AArc1_2553; fructose-bisphosphate aldolase / 2-amino-3,7-dideoxy-D-threo-hept-6-ulosonate synthase: AArc1_2141.

The pathway described above: Fructose and mannose metabolism - Natrarchaeobaculum sulfurireducens AArc1
KEGG pathway nan00051
Class: Metabolism > Carbohydrate metabolism
